One subsystem of AGORA 1.03 Blastococcus massiliensis AP3, a genome-scale metabolic model of Blastococcus massiliensis AP3: 6 reactions and 8 genes.

1. Propanoate:CoA ligase (AMP-forming) irreversible
   ATP + proton + propionate → Propinol adenylate + Diphosphate  (cytosol)
   Genes: g.208017.CDS.1114

2. Propinol Adenylate:Coa Ligase (AMP-Forming) Ec:6.2.1.17 Ec:6.2.1.1
   Propinol adenylate + Coenzyme A ⇌ AMP + proton + Propanoyl-CoA  (cytosol)
   Genes: g.208017.CDS.1114

3. D-Glyceraldehyde:NAD+ Oxidoreductase Ec:1.2.1.3
   D-Glyceraldehyde + Water + Nicotinamide adenine dinucleotide ⇌ D-glycerate + 2 proton + Nicotinamide adenine dinucleotide - reduced  (cytosol)
   Genes: g.208017.CDS.3508 or g.208017.CDS.1296 or g.208017.CDS.3692

4. ATP:(R)-Glycerate 3-Phosphotransferase Ec:2.7.1.31
   ATP + D-glycerate → 3-Phospho-D-glycerate + ADP + proton  (cytosol)
   Genes: g.208017.CDS.3050 or g.208017.CDS.3397

5. Isocitrate:NADP+ Oxidoreductase (Decarboxylating) Ec:1.1.1.42
   Isocitrate + Nicotinamide adenine dinucleotide phosphate ⇌ oxalatosuccinate(3-) + proton + Nicotinamide adenine dinucleotide phosphate - reduced  (cytosol)
   Genes: g.208017.CDS.2778 or g.208017.CDS.151

6. Oxalosuccinate:NADP+ Oxidoreductase (Decarboxylating) Ec:1.1.1.42
   oxalatosuccinate(3-) + proton → 2-Oxoglutarate + carbon dioxide  (cytosol)
   Genes: g.208017.CDS.2778 or g.208017.CDS.151

Subsystem: Unassigned